# Exopolysaccharide biosynthesis - Haemophilus influenzae R2846 (nontypeable)
KEGG pathway hie00543
Organism: Haemophilus influenzae R2846 (nontypeable) (Prokaryotes > Bacteria > other Gammaproteobacteria > Haemophilus)
Derived from the reference map by orthology, which does not show that the pathway is active here.
Class: Metabolism > Glycan biosynthesis and metabolism

Extracellular polysaccharides or exopolysaccharides (EPS) are diverse macromolecules synthesized by microorganisms and secreted into the surrounding environment. Major parts of biofilms for bacterial communities are formed by exopolysaccharides, such as colonic acid, alginate, Psl polysaccharide, poly-N-acetyl-glucosamine and vibrio polysaccharide. Other examples of EPSs include amylovoran and stewartan in plant-pathogenic bacteria, as well as industrially used xanthan.

## Genes
  rfe (R2846_0674): UDP-GlcNAc:undecaprenylphosphate GlcNAc-1-phosphate transferase [K02851; EC 2.7.8.33, 2.7.8.35]
  cysE (R2846_0392): Serine acetyltransferase [K00640; EC 2.3.1.30]
